De Novo Triacylglycerol Biosynthesis TG(15:0/14:1(9Z)/20:3(5Z,8Z,11Z)) (SMP0151513, PW153182)

Organism: Bos taurus
Category: Metabolite Pathway / Metabolic
Propagated by homology from SMP0017112

Description:
A triglyceride (TG, triacylglycerol, TAG, or triacylglyceride) is an ester derived from glycerol and three fatty acids. Triglycerides are the main constituents of body fat in humans and other animals, as well as vegetable fat. They are also present in the blood to enable the bidirectional transference of adipose fat and blood glucose from the liver, and are a major component of human skin oils. (Wikipedia) De novo biosynthesis of triglycerides is also known as the phosphatidic acid pathway, and it is mainly associated with the liver and adipose tissue. All membrane-localized enzymes are coloured dark green in the image. First, dihydroxyacetone phosphate (or glycerone phosphate) from glycolysis is used by the cytosolic enzyme glycerol-3-phosphate dehydrogenase [NAD(+)] to synthesize sn-glycerol 3-phosphate. Second, the mitochondrial outer membrane enzyme glycerol-3-phosphate acyltransferase esterifies an acyl-group to the sn-1 position of sn-glycerol 3-phosphate to form 1-acyl-sn-glycerol 3-phosphate (lysophosphatidic acid or LPA). The next three steps are localized to the endoplasmic reticulum membrane. The enzyme 1-acyl-sn-glycerol-3-phosphate acyltransferase converts LPA into phosphatidic acid (1,2-diacyl-sn-glycerol 3-phosphate) by esterifying an acyl-group to the sn-2 position of the glycerol backbone. Next, magnesium-dependent phosphatidate phosphatase catalyzes the conversion of phosphatidic acid into diacylglycerol. Last, the enzyme diacylglycerol O-acyltransferase synthesizes triacylglycerol from diacylglycerol and a fatty acyl-CoA.

Reactions among these elements:
1. Dihydroxyacetone phosphate + NADH => Glycerol 3-phosphate + NAD; enzyme: Glycerol-3-phosphate dehydrogenase [NAD(+)], cytoplasmic (GPD1)
2. Pentadecanoyl-CoA + Glycerol 3-phosphate => Coenzyme A + LysoPA(15:0/0:0); enzyme: Glycerol-3-phosphate acyltransferase (GNPAT), glycerol-3-phosphate acyltransferase
3. LysoPA(15:0/0:0) + Myristoleoyl-CoA => Coenzyme A + PA(15:0/14:1(9Z)); enzyme: 1-Acyl-sn-glycerol-3-phosphate acyltransferase
4. PA(15:0/14:1(9Z)) + Water => DG(15:0/14:1(9Z)/0:0) + Phosphate; enzyme: Phosphatidate phosphatase
5. DG(15:0/14:1(9Z)/0:0) + Meadoyl-CoA => TG(15:0/14:1(9Z)/20:3(5Z,8Z,11Z)) + Coenzyme A; enzyme: Diacylglycerol O-acyltransferase

Proteins:
Glycerol-3-phosphate dehydrogenase [NAD(+)], cytoplasmic (GPD1, Q5EA88)

Metabolites:
Coenzyme A; DG(15:0/14:1(9Z)/0:0); Dihydroxyacetone phosphate; Glycerol 3-phosphate; Hydrogen Ion; LysoPA(15:0/0:0); Meadoyl-CoA; Myristoleoyl-CoA; NAD; NADH; PA(15:0/14:1(9Z)); Pentadecanoyl-CoA; Phosphate; TG(15:0/14:1(9Z)/20:3(5Z,8Z,11Z)); Water

References:
PMID 16305752, PMID 16276094, PMID 11860120, PMID 19393038, PMID 11827942, PMID 12077321